AGORA2 Bacillus cereus VD048: genome-scale metabolic model of Bacillus cereus VD048 (version 2.01)
AGORA2 reconstructs the metabolism of human-associated microbes: drafts from KBase/ModelSEED refined with the DEMETER pipeline (Heinken et al. 2023, PMID 36658342).

The model has 1985 reactions, 1832 metabolites and 1858 genes. Metabolites by compartment: cytosol 1652, extracellular space 180.

Subsystems (reactions, genes):
- Glycerophospholipid metabolism: 201, 80
- Exchange/demand reaction: 199, 140
- Transport, extracellular: 184, 259
- Fatty acid synthesis: 127, 38
- Cell wall biosynthesis: 85, 68
- Nucleotide interconversion: 78, 80
- Arginine and proline metabolism: 48, 87
- Valine, leucine, and isoleucine metabolism: 46, 63
- Xenobiotics metabolism: 41, 52
- Methionine and cysteine metabolism: 40, 84
- Glycolysis/gluconeogenesis: 36, 69
- Flavonoid, isoflavonoid, and polyphenol metabolism: 35, 25
- Folate metabolism: 29, 42
- Ubiquinone and other terpenoid-quinone biosynthesis: 26, 16
- Citric acid cycle: 25, 30
- Glycine, serine, alanine, and threonine metabolism: 25, 39
- Starch and sucrose metabolism: 24, 21
- Pyruvate metabolism: 23, 49
- Pentose phosphate pathway: 22, 35
- Pyrimidine catabolism: 21, 32
- Tryptophan metabolism: 21, 45
- Pyrimidine synthesis: 21, 24
- Biotin metabolism: 20, 15
- Histidine metabolism: 20, 36
- Peptide metabolism: 19, 11
- Miscellaneous: 19, 49
- Reactions with no subsystem: 19, 63
- Thiamine metabolism: 18, 27
- NAD metabolism: 18, 30
- Terpenoid backbone biosynthesis: 18, 21
- Phenylalanine metabolism: 18, 43
- Lysine metabolism: 17, 36
- Purine catabolism: 16, 32
- Glutamate metabolism: 16, 33
- Fatty acid oxidation: 16, 30
- Alanine and aspartate metabolism: 16, 43
- Propanoate metabolism: 15, 42
- Fructose and mannose metabolism: 15, 28
- Aminosugar metabolism: 14, 32
- Glyoxylate and dicarboxylate metabolism: 13, 25
- Pentose and glucuronate interconversions: 13, 26
- Vitamin B2 metabolism: 13, 17
- CoA synthesis: 12, 15
- Butanoate metabolism: 12, 23
- Vitamin B12 metabolism: 12, 7
- Urea cycle: 11, 19
- Sulfur metabolism: 11, 26
- Purine synthesis: 11, 13
- Vitamin B6 metabolism: 10, 11
- Heme synthesis: 10, 15
- Tyrosine metabolism: 9, 46
- Beta-alanine metabolism: 9, 27
- Drug metabolism: 8, 9
- Glutathione metabolism: 8, 14
- Galactose metabolism: 8, 19
- Nucleotide sugar metabolism: 7, 11
- Aminobenzoate degradation: 6, 16
- Sphingolipid metabolism: 6, 9
- Nitrogen metabolism: 6, 5
- Plant polysaccharide degradation: 5, 4
- N-glycan degradation: 5, 4
- Ascorbate and aldarate metabolism: 5, 6
- Tetrahydrobiopterin metabolism: 5, 8
- Cholesterol metabolism: 5, 10
- O-glycan degradation: 5, 3
- Unassigned: 5, 7
- Caffeine metabolism: 4, 1
- Nucleotide salvage pathway: 4, 7
- Phenylpropanoid biosynthesis: 4, 2
- Squalene and cholesterol synthesis: 4, 8
- Vitamin A metabolism: 4, 10
- Selenoamino acid metabolism: 4, 20
- Inositol phosphate metabolism: 4, 2
- Benzoate degradation: 3, 4
- Zeatin biosynthesis: 3, 3
- Fluorobenzoate degradation: 3, 1
- Biosynthesis of 12-, 14- and 16-membered macrolides: 3, 2
- Methane metabolism: 3, 2
- Bile acid metabolism: 3, 27
- Geraniol degradation: 3, 8
- Lipopolysaccharide biosynthesis: 3, 4
- Fatty acid biosynthesis: 3, 2
- Isoquinoline alkaloid biosynthesis: 3, 3
- ROS detoxification: 3, 21
- D-Arginine and D-ornithine metabolism: 2, 2
- Toluene degradation: 2, 3
- Carbon fixation pathways in prokaryotes: 2, 9
- Steroid metabolism: 2, 3
- Tropane, piperidine and pyridine alkaloid biosynthesis: 2, 2
- Atrazine degradation: 2, 4
- Oxidative phosphorylation: 2, 6
- tRNA Charging: 2, 3
- Biosynthesis of siderophore group nonribosomal peptides: 2, 18
- Taurine and hypotaurine metabolism: 2, 5
- Histone phosphorylation: 2, 4
- Limonene and pinene degradation: 2, 4
- Naphthalene degradation: 2, 6
- Bile acid synthesis: 2, 9
- Others: 2, 4
- Caprolactam degradation: 1, 1
- Glycine, serine and threonine metabolism: 1, 1
- Phosphonate and phosphinate metabolism: 1, 1
- Indole alkaloid biosynthesis: 1, 1
- C5-branched dibasic acid metabolism: 1, 1
- Nicotine degradation: 1, 1
- Glycosphingolipid metabolism: 1, 1
- Arachidonic acid metabolism: 1, 1
- Primary amine metabolism: 1, 4
- Cyanoamino acid metabolism: 1, 6
- Aminophosphonate metabolism: 1, 2
- Lipoate metabolism: 1, 1
- Carbon fixation in photosynthetic organisms: 1, 1